A KEGG organism pathway
Organism: Microbacterium suwonense (Prokaryotes > Bacteria > Actinomycetota > Microbacterium) (part 5 of 6)
Genes are placed on KEGG's reference pathway by orthology. The organism may not use every step.

Further reactions:
- 2-Methylprop-2-enoyl-CoA <=> (S)-3-Hydroxyisobutyryl-CoA. 2-Methylprop-2-enoyl-CoA + H2O <=> (S)-3-Hydroxyisobutyryl-CoA (R04224, EC 4.2.1.17). Catalysed by enoyl-CoA hydratase: GCM10025863_30060.
- (S)-3-Hydroxyisobutyrate <=> (S)-Methylmalonate semialdehyde. (S)-3-Hydroxyisobutyrate + NAD+ <=> (S)-Methylmalonate semialdehyde + NADH + H+ (R05066, EC 1.1.1.31). Catalysed by 3-hydroxyisobutyrate dehydrogenase: GCM10025863_30050.
- (S)-Methylmalonate semialdehyde <=> Propanoyl-CoA. (S)-Methylmalonate semialdehyde + CoA + NAD+ <=> Propanoyl-CoA + CO2 + NADH + H+ (R00935, EC 1.2.1.27). Catalysed by malonate-semialdehyde dehydrogenase (acetylating) / methylmalonate-semialdehyde dehydrogenase: GCM10025863_29830, GCM10025863_30020.
- (S)-Methylmalonate semialdehyde <=> Methylmalonate. (S)-Methylmalonate semialdehyde + NAD+ + H2O <=> Methylmalonate + NADH + H+ (R03869, EC 1.2.1.3). Catalysed by aldehyde dehydrogenase (NAD+): GCM10025863_05710, GCM10025863_19370.
- (S)-Methylmalonate semialdehyde <=> L-3-Aminoisobutanoate. L-3-Aminoisobutanoate + 2-Oxoglutarate <=> (S)-Methylmalonate semialdehyde + L-Glutamate (R04188, EC 2.6.1.22). Catalysed by 4-aminobutyrate aminotransferase / (S)-3-amino-2-methylpropionate transaminase / 5-aminovalerate transaminase: gabT_1, gabT_2.
- 2-Methylpropanoyl-CoA <=> [Dihydrolipoyllysine-residue (2-methylpropanoyl)transferase] S-(2-methylpropanoyl)dihydrolipoyllysine. 2-Methylpropanoyl-CoA + Enzyme N6-(dihydrolipoyl)lysine <=> CoA + [Dihydrolipoyllysine-residue (2-methylpropanoyl)transferase] S-(2-methylpropanoyl)dihydrolipoyllysine (R02662, EC 2.3.1.168). Catalysed by 2-oxoisovalerate dehydrogenase E2 component (dihydrolipoyl transacylase): GCM10025863_09740, GCM10025863_16180, GCM10025863_26860.
- D-Phenylalanine <=> Phenylpyruvate. D-Phenylalanine + H2O + Quinone <=> Phenylpyruvate + Ammonia + Hydroquinone (R01374, EC 1.4.5.1). Catalysed by D-amino-acid dehydrogenase: GCM10025863_24430.
- L-Phenylalanine <=> 2-Phenylacetamide. L-Phenylalanine + Oxygen <=> 2-Phenylacetamide + CO2 (R00698, EC 1.11.1.21). Catalysed by catalase-peroxidase: katG (GCM10025863_13670).
- Mandelonitrile <=> Prunasin. Prunasin + H2O <=> Mandelonitrile + D-Glucose (R02558, EC 3.2.1.21). Catalysed by beta-glucosidase: GCM10025863_16900, bglB (GCM10025863_23130), GCM10025863_26190, GCM10025863_27880.
- Prunasin <=> Amygdalin. Prunasin + D-Glucose <=> Amygdalin + H2O (R02985, EC 3.2.1.21). Catalysed by beta-glucosidase: GCM10025863_16900, bglB, GCM10025863_26190, GCM10025863_27880.
- Isoquercitrin <=> Rutin. Rutin + H2O <=> Isoquercitrin + beta-L-Rhamnose (R13063, EC 3.2.1.40). Catalysed by alpha-L-rhamnosidase: GCM10025863_27110.
- Quercetin <=> Isoquercitrin. Isoquercitrin + H2O <=> Quercetin + beta-D-Glucose (R13065, EC 3.2.1.21). Catalysed by beta-glucosidase: GCM10025863_16900, bglB, GCM10025863_26190, GCM10025863_27880.
- 4-Coumaryl alcohol <=> p-Hydroxyphenyl lignin (R04007, EC 1.11.1.21). Catalysed by catalase-peroxidase: katG.
- Coniferyl alcohol <=> Guaiacyl lignin (R02596, EC 1.11.1.21). Catalysed by catalase-peroxidase: katG.
- Sinapyl alcohol <=> Syringyl lignin (R03919, EC 1.11.1.21). Catalysed by catalase-peroxidase: katG.
- Itaconate <=> Itaconyl-CoA. ATP + Itaconate + CoA <=> ADP + Orthophosphate + Itaconyl-CoA (R02404, EC 6.2.1.5). Catalysed by succinyl-CoA synthetase alpha subunit: GCM10025863_17080; succinyl-CoA synthetase beta subunit: sucC.
- 2-Deoxy-5-keto-D-gluconic acid 6-phosphate <=> 2-Deoxy-5-keto-D-gluconic acid. 2-Deoxy-5-keto-D-gluconic acid + ATP <=> 2-Deoxy-5-keto-D-gluconic acid 6-phosphate + ADP (R05661, EC 2.7.1.92). Catalysed by 5-dehydro-2-deoxygluconokinase: GCM10025863_29800.
- D-Fructose 6-phosphate <=> D-Fructose 1,6-bisphosphate. Diphosphate + D-Fructose 6-phosphate <=> Orthophosphate + D-Fructose 1,6-bisphosphate (R00764, EC 2.7.1.90). Catalysed by ATP-dependent phosphofructokinase / diphosphate-dependent phosphofructokinase: GCM10025863_12150.
- GTP <=> Guanosine 3'-diphosphate 5'-triphosphate. ATP + GTP <=> AMP + Guanosine 3'-diphosphate 5'-triphosphate (R00429, EC 2.7.6.5). Catalysed by GTP diphosphokinase / guanosine-3',5'-bis(diphosphate) 3'-diphosphatase: GCM10025863_08550; GTP pyrophosphokinase: GCM10025863_21280, GCM10025863_23260.
- Guanosine 3',5'-bis(diphosphate) <=> GDP. Guanosine 3',5'-bis(diphosphate) + H2O <=> GDP + Diphosphate (R00336, EC 3.1.7.2). Catalysed by GTP diphosphokinase / guanosine-3',5'-bis(diphosphate) 3'-diphosphatase: GCM10025863_08550.
- GDP <=> GTP. GTP + Pyruvate <=> GDP + Phosphoenolpyruvate (R00430, EC 2.7.1.40). Catalysed by pyruvate kinase: GCM10025863_09150.
- Guanine <=> GMP. GMP + Diphosphate <=> Guanine + 5-Phospho-alpha-D-ribose 1-diphosphate (R01229, EC 2.4.2.8). Catalysed by hypoxanthine phosphoribosyltransferase: GCM10025863_21640.
- Xanthine <=> Xanthosine 5'-phosphate. Xanthosine 5'-phosphate + Diphosphate <=> Xanthine + 5-Phospho-alpha-D-ribose 1-diphosphate (R02142, EC 2.4.2.8). Catalysed by hypoxanthine phosphoribosyltransferase: GCM10025863_21640.
- Xanthosine 5'-phosphate <=> Xanthosine. Xanthosine 5'-phosphate + H2O <=> Xanthosine + Orthophosphate (R02719, EC 3.1.3.5). Catalysed by 5'-nucleotidase: GCM10025863_17380.
- Xanthosine <=> Xanthine. Xanthosine + Orthophosphate <=> Xanthine + alpha-D-Ribose 1-phosphate (R02297, EC 2.4.2.1). Catalysed by purine-nucleoside phosphorylase: GCM10025863_03520.
- dGTP <=> dGMP. dGTP + H2O <=> dGMP + Diphosphate (R01855, EC 3.6.1.-). Catalysed by XTP/dITP diphosphohydrolase: GCM10025863_03800.
- dGTP <=> Deoxyguanosine. dGTP + H2O <=> Deoxyguanosine + Triphosphate (R01856, EC 3.1.5.1). Catalysed by dGTPase: GCM10025863_06790, dgt (GCM10025863_21770).
- Deoxyguanosine <=> dGMP. dGMP + H2O <=> Deoxyguanosine + Orthophosphate (R01968, EC 3.1.3.5). Catalysed by 5'-nucleotidase: GCM10025863_17380.
- Deoxyguanosine <=> Guanine. Deoxyguanosine + Orthophosphate <=> Guanine + 2-Deoxy-D-ribose 1-phosphate (R01969, EC 2.4.2.1). Catalysed by purine-nucleoside phosphorylase: GCM10025863_03520.
- Dihydrofolate <=> Folate. Dihydrofolate + NAD+ <=> Folate + NADH + H+ (R02235, EC 1.5.1.3). Catalysed by dihydrofolate reductase: folA.
- Folate <=> Tetrahydrofolate. Tetrahydrofolate + 2 NAD+ <=> Folate + 2 NADH + 2 H+ (R00937, EC 1.5.1.3). Catalysed by dihydrofolate reductase: folA.
- Tetrahydrofolate <=> 10-Formyltetrahydrofolate. 10-Formyltetrahydrofolate + H2O <=> Formate + Tetrahydrofolate (R00944, EC 3.5.1.10). Catalysed by formyltetrahydrofolate deformylase: GCM10025863_31410.
- Folinic acid <=> 5,10-Methenyltetrahydrofolate. ATP + Folinic acid + H+ <=> ADP + Orthophosphate + 5,10-Methenyltetrahydrofolate (R02301, EC 6.3.3.2). Catalysed by 5-formyltetrahydrofolate cyclo-ligase: GCM10025863_01800.
- Tetrahydrofolate <=> 10-Formyltetrahydrofolate. L-Methionyl-tRNA + 10-Formyltetrahydrofolate <=> Tetrahydrofolate + N-Formylmethionyl-tRNA (R03940, EC 2.1.2.9). Catalysed by methionyl-tRNA formyltransferase: GCM10025863_08930.
- Tetrahydrofolate <=> 5,10-Methenyltetrahydrofolate. 5'-Phosphoribosylglycinamide + 5,10-Methenyltetrahydrofolate + H2O <=> 5'-Phosphoribosyl-N-formylglycinamide + Tetrahydrofolate (R04326, EC 2.1.2.2). Catalysed by phosphoribosylglycinamide formyltransferase 1: purN.
- Folate <=> Tetrahydrofolate. Tetrahydrofolate + 2 NADP+ <=> Folate + 2 NADPH + 2 H+ (R00940, EC 1.5.1.3). Catalysed by dihydrofolate reductase: folA.
- Dihydrofolate <=> Folate. Dihydrofolate + NADP+ <=> Folate + NADPH + H+ (R02236, EC 1.5.1.3). Catalysed by dihydrofolate reductase: folA.
- L-Methionine <=> Methanethiol. O-Acetyl-L-homoserine + Methanethiol <=> L-Methionine + Acetate (R00651, EC 2.5.1.49). Catalysed by O-acetylhomoserine (thiol)-lyase: GCM10025863_02710, GCM10025863_13140.
- Thiosulfate <=> Sulfite. Thiosulfate + Cyanide ion <=> Sulfite + Thiocyanate (R01931, EC 2.8.1.1). Catalysed by thiosulfate/3-mercaptopyruvate sulfurtransferase: GCM10025863_02610.
- Adenylyl sulfate <=> P1,P4-Bis(5'-adenosyl)tetraphosphate. Adenylyl sulfate + ATP <=> Sulfate + P1,P4-Bis(5'-adenosyl)tetraphosphate (R01618, EC 2.7.7.53). Catalysed by ATP adenylyltransferase: GCM10025863_08400.
- Adenosine <=> Adenine. Adenosine + Orthophosphate <=> Adenine + alpha-D-Ribose 1-phosphate (R01561, EC 2.4.2.1). Catalysed by purine-nucleoside phosphorylase: GCM10025863_03520.
- AMP <=> Adenine. AMP + Diphosphate <=> Adenine + 5-Phospho-alpha-D-ribose 1-diphosphate (R00190, EC 2.4.2.7). Catalysed by adenine phosphoribosyltransferase: apt (GCM10025863_23140).
- P1,P4-Bis(5'-adenosyl)tetraphosphate <=> ADP. ADP + ATP <=> Orthophosphate + P1,P4-Bis(5'-adenosyl)tetraphosphate (R00126, EC 2.7.7.53). Catalysed by ATP adenylyltransferase: GCM10025863_08400.
- 3',5'-Cyclic AMP <=> AMP. 3',5'-Cyclic AMP + H2O <=> AMP (R00191, EC 3.1.4.53). Catalysed by 3',5'-cyclic-AMP phosphodiesterase: cpdA (GCM10025863_12090).
- dATP <=> dADP. dATP + Pyruvate <=> dADP + Phosphoenolpyruvate (R01138, EC 2.7.1.40). Catalysed by pyruvate kinase: GCM10025863_09150.
- dADP <=> dAMP. ATP + dAMP <=> ADP + dADP (R01547, EC 2.7.4.3). Catalysed by adenylate kinase: adk.
- dAMP <=> Deoxyadenosine. dAMP + H2O <=> Deoxyadenosine + Orthophosphate (R02088, EC 3.1.3.5). Catalysed by 5'-nucleotidase: GCM10025863_17380.
- Deoxyadenosine <=> Deoxyinosine. Deoxyadenosine + H2O <=> Deoxyinosine + Ammonia (R02556, EC 3.5.4.4). Catalysed by adenosine deaminase: add1.
- Deoxyadenosine <=> Adenine. Deoxyadenosine + Orthophosphate <=> Adenine + 2-Deoxy-D-ribose 1-phosphate (R02557, EC 2.4.2.1). Catalysed by purine-nucleoside phosphorylase: GCM10025863_03520.
- Dimethyl sulfone <=> Methanesulfonic acid. Dimethyl sulfone + 2 Reduced FMN + 2 Oxygen <=> Methanesulfonic acid + Formaldehyde + 2 FMN + 2 H2O (R10203, EC 1.14.14.35). Catalysed by dimethylsulfone monooxygenase: GCM10025863_02700.
- Methanesulfonic acid <=> Sulfite. Methanesulfonic acid + Reduced FMN + Oxygen <=> FMN + Sulfite + H2O + Formaldehyde (R10206, EC 1.14.14.34, 1.14.14.5). Catalysed by FMN reductase: GCM10025863_02850, GCM10025863_11930.
- L-Methionine <=> Methanethiol. L-Methionine + H2O <=> Methanethiol + Ammonia + 2-Oxobutanoate (R00654, EC 4.4.1.11). Catalysed by methionine-gamma-lyase: GCM10025863_11020.
- 1-(5'-Phosphoribosyl)-5-amino-4-imidazolecarboxamide <=> 5-Amino-4-imidazolecarboxyamide. 1-(5'-Phosphoribosyl)-5-amino-4-imidazolecarboxamide + Diphosphate <=> 5-Amino-4-imidazolecarboxyamide + 5-Phospho-alpha-D-ribose 1-diphosphate (R04378, EC 2.4.2.7). Catalysed by adenine phosphoribosyltransferase: apt.
- Hypoxanthine <=> Deoxyinosine. Deoxyinosine + Orthophosphate <=> Hypoxanthine + 2-Deoxy-D-ribose 1-phosphate (R02748, EC 2.4.2.1). Catalysed by purine-nucleoside phosphorylase: GCM10025863_03520.
- IMP <=> Hypoxanthine. IMP + Diphosphate <=> Hypoxanthine + 5-Phospho-alpha-D-ribose 1-diphosphate (R01132, EC 2.4.2.8). Catalysed by hypoxanthine phosphoribosyltransferase: GCM10025863_21640.
- IMP <=> GMP. IMP + Ammonia + NADP+ <=> GMP + NADPH + H+ (R01134, EC 1.7.1.7). Catalysed by GMP reductase: guaB_1 (GCM10025863_13300).
- Dimethylallyl diphosphate <=> tRNA containing 6-isopentenyladenosine. Dimethylallyl diphosphate + tRNA adenine <=> Diphosphate + tRNA containing 6-isopentenyladenosine (R01122, EC 2.5.1.75). Catalysed by tRNA dimethylallyltransferase: miaA (GCM10025863_11630).
- 3-Methyl-2-oxobutanoic acid <=> L-Valine. L-Valine + Pyruvate <=> 3-Methyl-2-oxobutanoic acid + L-Alanine (R01215, EC 2.6.1.66). Catalysed by alanine-synthesizing transaminase: GCM10025863_13460.
- 3-Methyl-2-oxobutanoic acid <=> L-Valine. L-Valine + H2O + NAD+ <=> 3-Methyl-2-oxobutanoic acid + Ammonia + NADH + H+ (R01434, EC 1.4.1.9). Catalysed by leucine dehydrogenase: GCM10025863_04550.
- 3-Methyl-2-oxobutanoic acid <=> [Dihydrolipoyllysine-residue (2-methylpropanoyl)transferase] S-(2-methylpropanoyl)dihydrolipoyllysine. 3-Methyl-2-oxobutanoic acid + Enzyme N6-(lipoyl)lysine <=> [Dihydrolipoyllysine-residue (2-methylpropanoyl)transferase] S-(2-methylpropanoyl)dihydrolipoyllysine + CO2 (R01701, EC 1.2.4.4). Catalysed by 2-oxoisovalerate dehydrogenase E1 component subunit alpha: GCM10025863_09770, pdhA, GCM10025863_26840; 2-oxoisovalerate dehydrogenase E1 component subunit beta: GCM10025863_09750, GCM10025863_16170, GCM10025863_26850.
- 2-Oxobutanoate <=> 2-(alpha-Hydroxypropyl)thiamine diphosphate. 2-Oxobutanoate + Thiamin diphosphate <=> 2-(alpha-Hydroxypropyl)thiamine diphosphate + CO2 (R10996, EC 1.2.4.4). Catalysed by 2-oxoisovalerate dehydrogenase E1 component subunit alpha: GCM10025863_09770, pdhA, GCM10025863_26840; 2-oxoisovalerate dehydrogenase E1 component subunit beta: GCM10025863_09750, GCM10025863_16170, GCM10025863_26850.
- 2-(alpha-Hydroxypropyl)thiamine diphosphate <=> Enzyme N6-(S-propyldihydrolipoyl)lysine. 2-(alpha-Hydroxypropyl)thiamine diphosphate + Enzyme N6-(lipoyl)lysine <=> Enzyme N6-(S-propyldihydrolipoyl)lysine + Thiamin diphosphate (R10997, EC 1.2.4.4). Catalysed by 2-oxoisovalerate dehydrogenase E1 component subunit alpha: GCM10025863_09770, pdhA, GCM10025863_26840; 2-oxoisovalerate dehydrogenase E1 component subunit beta: GCM10025863_09750, GCM10025863_16170, GCM10025863_26850.
- (S)-3-Methyl-2-oxopentanoic acid <=> L-Isoleucine. L-Isoleucine + NAD+ + H2O <=> (S)-3-Methyl-2-oxopentanoic acid + Ammonia + NADH + H+ (R02196, EC 1.4.1.9). Catalysed by leucine dehydrogenase: GCM10025863_04550.
- (S)-3-Methyl-2-oxopentanoic acid <=> [Dihydrolipoyllysine-residue (2-methylpropanoyl)transferase] S-(2-methylbutanoyl)dihydrolipoyllysine. (S)-3-Methyl-2-oxopentanoic acid + Enzyme N6-(lipoyl)lysine <=> [Dihydrolipoyllysine-residue (2-methylpropanoyl)transferase] S-(2-methylbutanoyl)dihydrolipoyllysine + CO2 (R04225, EC 1.2.4.4). Catalysed by 2-oxoisovalerate dehydrogenase E1 component subunit alpha: GCM10025863_09770, pdhA, GCM10025863_26840; 2-oxoisovalerate dehydrogenase E1 component subunit beta: GCM10025863_09750, GCM10025863_16170, GCM10025863_26850.
- (S)-2-Methylbutanoyl-CoA <=> [Dihydrolipoyllysine-residue (2-methylpropanoyl)transferase] S-(2-methylbutanoyl)dihydrolipoyllysine. (S)-2-Methylbutanoyl-CoA + Enzyme N6-(dihydrolipoyl)lysine <=> CoA + [Dihydrolipoyllysine-residue (2-methylpropanoyl)transferase] S-(2-methylbutanoyl)dihydrolipoyllysine (R03174, EC 2.3.1.168). Catalysed by 2-oxoisovalerate dehydrogenase E2 component (dihydrolipoyl transacylase): GCM10025863_09740, GCM10025863_16180, GCM10025863_26860.
- alpha-D-Glucose <=> D-Fructose (R00878, EC 5.3.1.5). Catalysed by xylose isomerase: xylA (GCM10025863_29660).
- D-Fructose <=> D-Fructose 6-phosphate. ATP + D-Fructose <=> ADP + D-Fructose 6-phosphate (R00760, EC 2.7.1.4). Catalysed by fructokinase: GCM10025863_01470, GCM10025863_19860, GCM10025863_27560.
- D-Fructose 1-phosphate <=> Glycerone phosphate. D-Fructose 1-phosphate <=> Glycerone phosphate + D-Glyceraldehyde (R02568, EC 4.1.2.13). Catalysed by fructose-bisphosphate aldolase, class II: fba, fbaA.
- alpha-D-Glucose <=> beta-D-Glucose (R01602, EC 5.1.3.3). Catalysed by aldose 1-epimerase: galM, GCM10025863_29760.
- beta-D-Glucose <=> beta-D-Glucose 6-phosphate. ATP + beta-D-Glucose <=> ADP + beta-D-Glucose 6-phosphate (R01600, EC 2.7.1.2). Catalysed by glucokinase: GCM10025863_11280, glk.
- beta-D-Glucose <=> beta-D-Glucose 6-phosphate. Polyphosphate + beta-D-Glucose <=> Polyphosphate + beta-D-Glucose 6-phosphate (R02187, EC 2.7.1.63). Catalysed by polyphosphate glucokinase: GCM10025863_07700.
- alpha-D-Glucose <=> Dextrin. Dextrin + H2O <=> D-Glucose + Dextrin (R01791, EC 3.2.1.10). Catalysed by oligo-1,6-glucosidase: GCM10025863_01940.
- CTP <=> CMP. CTP + H2O <=> CMP + Diphosphate (R00515, EC 3.6.1.-). Catalysed by nucleoside triphosphate pyrophosphatase: GCM10025863_03550.
- CMP <=> Cytidine. CMP + H2O <=> Cytidine + Orthophosphate (R00511, EC 3.1.3.5). Catalysed by 5'-nucleotidase: GCM10025863_17380.
- Cytidine <=> Uridine. Cytidine + H2O <=> Uridine + Ammonia (R01878, EC 3.5.4.5). Catalysed by cytidine deaminase: GCM10025863_03370.
- CDP <=> CMP. ATP + CMP <=> ADP + CDP (R00512, EC 2.7.4.25). Catalysed by CMP/dCMP kinase: cmk (GCM10025863_04530).
- dCTP <=> dUTP. dCTP + H2O <=> dUTP + Ammonia (R02325, EC 3.5.4.13). Catalysed by dCTP deaminase: GCM10025863_27720.
- dUDP <=> dUMP. ATP + dUMP <=> ADP + dUDP (R02098, EC 2.7.4.9). Catalysed by dTMP kinase: GCM10025863_01040.
- L-Serine <=> Dehydroalanine. L-Serine <=> Dehydroalanine + H2O (R00590, EC 4.3.1.17). Catalysed by L-serine dehydratase: sda.
- L-Serine <=> L-Cysteine. L-Serine + Hydrogen sulfide <=> L-Cysteine + H2O (R00891, EC 4.2.1.22). Catalysed by cystathionine beta-synthase: GCM10025863_00320, GCM10025863_32960.
- L-Serine <=> 5,10-Methylenetetrahydromethanopterin. L-Serine + 5,6,7,8-Tetrahydromethanopterin <=> 5,10-Methylenetetrahydromethanopterin + Glycine + H2O (R09099, EC 2.1.2.1). Catalysed by glycine hydroxymethyltransferase: glyA.
- Chitin <=> N-Acetyl-D-glucosamine. Chitin + H2O <=> N-Acetyl-D-glucosamine + Chitin (R01206, EC 3.2.1.14). Catalysed by chitinase: GCM10025863_17710.
- Chitin <=> Chitobiose. Chitin + H2O <=> Chitobiose + Chitin (R02334, EC 3.2.1.14). Catalysed by chitinase: GCM10025863_17710.
- Chitobiose <=> N-Acetyl-D-glucosamine. Chitobiose + H2O <=> 2 N-Acetyl-D-glucosamine (R00022, EC 3.2.1.52). Catalysed by beta-N-acetylhexosaminidase: GCM10025863_03750, GCM10025863_06340.
- Uroporphyrinogen I <=> Coproporphyrinogen I. Uroporphyrinogen I <=> Coproporphyrinogen I + 4 CO2 (R04972, EC 4.1.1.37). Catalysed by uroporphyrinogen decarboxylase: hemE.
- Heme <=> Heme O. Heme + H2O + trans,trans-Farnesyl diphosphate <=> Heme O + Diphosphate (R07411, EC 2.5.1.141). Catalysed by heme o synthase: ctaB (GCM10025863_07010).
- Heme O <=> Heme A. Heme O + H2O + 2 Acceptor <=> Heme A + 2 Reduced acceptor (R07412, EC 1.17.99.9). Catalysed by heme a synthase: GCM10025863_07020.
- Heme <=> Biliverdin. Heme + 6 Reduced ferredoxin + 3 Oxygen + 6 H+ <=> Biliverdin + Fe2+ + CO + 6 Oxidized ferredoxin + 3 H2O (R11579, EC 1.14.15.20). Catalysed by heme oxygenase (biliverdin-producing, ferredoxin): GCM10025863_17240.
- Hydroxyproline <=> L-1-Pyrroline-3-hydroxy-5-carboxylate. Hydroxyproline + NAD+ <=> L-1-Pyrroline-3-hydroxy-5-carboxylate + NADH + H+ (R03291, EC 1.5.1.2). Catalysed by pyrroline-5-carboxylate reductase: proC.
- Hydroxyproline <=> L-1-Pyrroline-3-hydroxy-5-carboxylate. Hydroxyproline + NADP+ <=> L-1-Pyrroline-3-hydroxy-5-carboxylate + NADPH + H+ (R03293, EC 1.5.1.2). Catalysed by pyrroline-5-carboxylate reductase: proC.
- alpha-D-Ribose 1-phosphate <=> D-Ribose 5-phosphate (R01057, EC 5.4.2.2). Catalysed by phosphoglucomutase: GCM10025863_30610.
- UMP <=> UTP. UTP + H2O <=> UMP + Diphosphate (R00662, EC 3.6.1.-). Catalysed by nucleoside triphosphate pyrophosphatase: GCM10025863_03550.
- UMP <=> Uridine. UMP + H2O <=> Uridine + Orthophosphate (R00963, EC 3.1.3.5). Catalysed by 5'-nucleotidase: GCM10025863_17380.
- UMP <=> Uracil. UMP + Diphosphate <=> Uracil + 5-Phospho-alpha-D-ribose 1-diphosphate (R00966, EC 2.4.2.9). Catalysed by uracil phosphoribosyltransferase: upp (GCM10025863_20360); pyrimidine operon attenuation protein / uracil phosphoribosyltransferase: pyrR (GCM10025863_08790).
- Thiamin diphosphate <=> Thiamin monophosphate. Thiamin diphosphate + H2O <=> Thiamin monophosphate + Orthophosphate (R00615, EC 3.6.1.-). Catalysed by ribosome biogenesis GTPase / thiamine phosphate phosphatase: rsgA.
- Thiamin diphosphate <=> Thiamin triphosphate. Thiamin diphosphate + ADP <=> Thiamin triphosphate + AMP (R11319, EC 2.7.4.3). Catalysed by adenylate kinase: adk.
- Inositol 1-phosphate <=> myo-Inositol. Inositol 1-phosphate + H2O <=> myo-Inositol + Orthophosphate (R01185, EC 3.1.3.25). Catalysed by myo-inositol-1(or 4)-monophosphatase: suhB, GCM10025863_29940, GCM10025863_29960.
- myo-Inositol <=> 2,4,6/3,5-Pentahydroxycyclohexanone. myo-Inositol + NAD+ <=> 2,4,6/3,5-Pentahydroxycyclohexanone + NADH + H+ (R01183, EC 1.1.1.18). Catalysed by myo-inositol 2-dehydrogenase / D-chiro-inositol 1-dehydrogenase: GCM10025863_29870.
- 2,4,6/3,5-Pentahydroxycyclohexanone <=> 3D-3,5/4-Trihydroxycyclohexane-1,2-dione. 2,4,6/3,5-Pentahydroxycyclohexanone <=> 3D-3,5/4-Trihydroxycyclohexane-1,2-dione + H2O (R02782, EC 4.2.1.44). Catalysed by inosose dehydratase: GCM10025863_29860.
- 3D-3,5/4-Trihydroxycyclohexane-1,2-dione <=> 5-Deoxy-D-glucuronate. 3D-3,5/4-Trihydroxycyclohexane-1,2-dione + H2O <=> 5-Deoxy-D-glucuronate (R08603, EC 3.7.1.22). Catalysed by 3D-(3,5/4)-trihydroxycyclohexane-1,2-dione acylhydrolase (decyclizing): GCM10025863_29850.
- 5-Deoxy-D-glucuronate <=> 2-Deoxy-5-keto-D-gluconic acid (R08503, EC 5.3.1.30). Catalysed by 5-deoxy-glucuronate isomerase: GCM10025863_29840.
- 2-Polyprenyl-6-methoxy-1,4-benzoquinone <=> 2-Polyprenyl-3-methyl-6-methoxy-1,4-benzoquinone. 2-Polyprenyl-6-methoxy-1,4-benzoquinone + S-Adenosyl-L-methionine <=> 2-Polyprenyl-3-methyl-6-methoxy-1,4-benzoquinone + S-Adenosyl-L-homocysteine (R08774). Catalysed by demethylmenaquinone methyltransferase / 2-methoxy-6-polyprenyl-1,4-benzoquinol methylase: GCM10025863_31790, GCM10025863_31800.
- Links Ubiquinol and Ubiquinone. 2 Ubiquinol + Oxygen + 4 H+ <=> 2 Ubiquinone + 2 H2O + 4 H+ (R11325, EC 7.1.1.7). Catalysed by cytochrome bd ubiquinol oxidase subunit I: cydA (GCM10025863_15830); cytochrome bd ubiquinol oxidase subunit II: cydB (GCM10025863_15820).
- meso-2,6-Diaminoheptanedioate <=> UDP-N-acetylmuramoyl-L-alanyl-gamma-D-glutamyl-meso-2,6-diaminopimelate. ATP + UDP-N-acetylmuramoyl-L-alanyl-D-glutamate + meso-2,6-Diaminoheptanedioate <=> ADP + Orthophosphate + UDP-N-acetylmuramoyl-L-alanyl-gamma-D-glutamyl-meso-2,6-diaminopimelate (R02788, EC 6.3.2.13). Catalysed by UDP-N-acetylmuramoyl-L-alanyl-D-glutamate--2,6-diaminopimelate ligase: murE (GCM10025863_12460).
- UDP-N-acetylmuramoyl-L-alanyl-gamma-D-glutamyl-meso-2,6-diaminopimelate <=> UDP-N-acetylmuramoyl-L-alanyl-D-glutamyl-6-carboxy-L-lysyl-D-alanyl-D-alanine. ATP + UDP-N-acetylmuramoyl-L-alanyl-gamma-D-glutamyl-meso-2,6-diaminopimelate + D-Alanyl-D-alanine <=> ADP + Orthophosphate + UDP-N-acetylmuramoyl-L-alanyl-D-glutamyl-6-carboxy-L-lysyl-D-alanyl-D-alanine (R04617, EC 6.3.2.10). Catalysed by UDP-N-acetylmuramoyl-tripeptide--D-alanyl-D-alanine ligase: GCM10025863_05080.
- UDP-N-acetylmuramoyl-L-alanyl-D-glutamyl-6-carboxy-L-lysyl-D-alanyl-D-alanine <=> Undecaprenyl-diphospho-N-acetylmuramoyl-L-alanyl-D-glutamyl-meso-2,6-diaminopimeloyl-D-alanyl-D-alanine. UDP-N-acetylmuramoyl-L-alanyl-D-glutamyl-6-carboxy-L-lysyl-D-alanyl-D-alanine + di-trans,poly-cis-Undecaprenyl phosphate <=> UMP + Undecaprenyl-diphospho-N-acetylmuramoyl-L-alanyl-D-glutamyl-meso-2,6-diaminopimeloyl-D-alanyl-D-alanine (R05630, EC 2.7.8.13). Catalysed by phospho-N-acetylmuramoyl-pentapeptide-transferase: mraY (GCM10025863_05100).
- Undecaprenyl-diphospho-N-acetylmuramoyl-L-alanyl-D-glutamyl-meso-2,6-diaminopimeloyl-D-alanyl-D-alanine <=> Undecaprenyl-diphospho-N-acetylmuramoyl-(N-acetylglucosamine)-L-alanyl-D-glutamyl-meso-2,6-diaminopimeloyl-D-alanyl-D-alanine. Undecaprenyl-diphospho-N-acetylmuramoyl-L-alanyl-D-glutamyl-meso-2,6-diaminopimeloyl-D-alanyl-D-alanine + UDP-N-acetyl-alpha-D-glucosamine <=> Undecaprenyl-diphospho-N-acetylmuramoyl-(N-acetylglucosamine)-L-alanyl-D-glutamyl-meso-2,6-diaminopimeloyl-D-alanyl-D-alanine + UDP (R05032, EC 2.4.1.227). Catalysed by UDP-N-acetylglucosamine--N-acetylmuramyl-(pentapeptide) pyrophosphoryl-undecaprenol N-acetylglucosamine transferase: murG (GCM10025863_05130).
- Sucrose <=> D-Glucose + D-Fructose. Sucrose + H2O <=> D-Fructose + D-Glucose (R00801, EC 3.2.1.10, 3.2.1.20, 3.2.1.26). Catalysed by oligo-1,6-glucosidase: GCM10025863_01940; alpha-glucosidase: malZ (GCM10025863_21010), GCM10025863_23200; beta-fructofuranosidase: GCM10025863_27610, GCM10025863_27630.
- alpha,alpha-Trehalose <=> D-Glucose. alpha,alpha-Trehalose + Orthophosphate <=> D-Glucose + beta-D-Glucose 1-phosphate (R02727, EC 2.4.1.64). Catalysed by alpha,alpha-trehalose phosphorylase: GCM10025863_00790.
- UDP-glucose <=> alpha,alpha'-Trehalose 6-phosphate. UDP-glucose + alpha-D-Glucose 6-phosphate <=> UDP + alpha,alpha'-Trehalose 6-phosphate (R02737, EC 2.4.1.15). Catalysed by trehalose 6-phosphate synthase: GCM10025863_11400.
- alpha,alpha'-Trehalose 6-phosphate <=> alpha,alpha-Trehalose. alpha,alpha'-Trehalose 6-phosphate + H2O <=> alpha,alpha-Trehalose + Orthophosphate (R02778, EC 3.1.3.12). Catalysed by trehalose 6-phosphate phosphatase: GCM10025863_11390.
- Cellobiose <=> D-Glucose. Cellobiose + H2O <=> 2 D-Glucose (R00306, EC 3.2.1.21). Catalysed by beta-glucosidase: GCM10025863_16900, bglB, GCM10025863_26190, GCM10025863_27880.
- Cellodextrin <=> Cellobiose. Cellodextrin + (n-2) H2O <=> (n-2) D-Glucose + Cellobiose (R02887, EC 3.2.1.21). Catalysed by beta-glucosidase: GCM10025863_16900, bglB, GCM10025863_26190, GCM10025863_27880.
- beta-D-Glucoside <=> D-Glucose. beta-D-Glucoside + H2O <=> D-Glucose + ROH (R03527, EC 3.2.1.21). Catalysed by beta-glucosidase: GCM10025863_16900, bglB, GCM10025863_26190, GCM10025863_27880.
- D-Glucuronolactone <=> D-Glucarate. D-Glucuronolactone + NAD+ + 2 H2O <=> D-Glucarate + NADH + H+ (R02957, EC 1.2.1.3). Catalysed by aldehyde dehydrogenase (NAD+): GCM10025863_05710, GCM10025863_19370.
- L-Xylulose <=> L-Xylulose 1-phosphate. ATP + L-Xylulose <=> ADP + L-Xylulose 1-phosphate (R01902, EC 2.7.1.5). Catalysed by rhamnulokinase: rhaB (GCM10025863_21410).
- L-Arabinose <=> L-Ribulose (R01761, EC 5.3.1.4). Catalysed by L-arabinose isomerase: araA (GCM10025863_29630).
- O-Succinyl-L-homoserine <=> 2-Oxobutanoate. O-Succinyl-L-homoserine + H2O <=> 2-Oxobutanoate + Succinate + Ammonia (R00999, EC 2.5.1.48). Catalysed by cystathionine gamma-synthase: metB_1, metB_2.
- O-Succinyl-L-homoserine <=> L-Homocysteine. O-Succinyl-L-homoserine + Hydrogen sulfide <=> L-Homocysteine + Succinate (R01288, EC 2.5.1.48). Catalysed by cystathionine gamma-synthase: metB_1, metB_2.
- Indole-3-acetaldehyde <=> Indole-3-acetate. Indole-3-acetaldehyde + NAD+ + H2O <=> Indole-3-acetate + NADH + H+ (R02678, EC 1.2.1.3). Catalysed by aldehyde dehydrogenase (NAD+): GCM10025863_05710, GCM10025863_19370.
- Phenylacetyl-CoA <=> Phenylacetic acid. Phenylacetyl-CoA + H2O <=> Phenylacetic acid + CoA (R09840, EC 3.1.2.-). Catalysed by acyl-CoA thioesterase: paaI (GCM10025863_16240).
- 3-Oxoadipyl-CoA <=> 3-Oxoadipate. Succinyl-CoA + 3-Oxoadipate <=> Succinate + 3-Oxoadipyl-CoA (R02990, EC 2.8.3.6). Catalysed by 3-oxoadipate CoA-transferase, alpha subunit: GCM10025863_19030; 3-oxoadipate CoA-transferase, beta subunit: catJ (GCM10025863_19020).
- L-Formylkynurenine <=> Formylanthranilate. L-Formylkynurenine + H2O <=> Formylanthranilate + L-Alanine (R03936, EC 3.7.1.3). Catalysed by kynureninase: GCM10025863_31150.
- Anthranilate <=> L-Kynurenine. L-Kynurenine + H2O <=> Anthranilate + L-Alanine (R00987, EC 3.7.1.3). Catalysed by kynureninase: GCM10025863_31150.
- 3-Hydroxyanthranilate <=> Cinnavalininate. 2 3-Hydroxyanthranilate + 4 Oxygen <=> Cinnavalininate + 2 Superoxide + 2 Hydrogen peroxide + 2 H+ (R02670, EC 1.11.1.21). Catalysed by catalase-peroxidase: katG.
- Nicotinate D-ribonucleotide <=> Nicotinate. Nicotinate D-ribonucleotide + Diphosphate + ADP + Orthophosphate <=> Nicotinate + 5-Phospho-alpha-D-ribose 1-diphosphate + ATP + H2O + H+ (R01724, EC 6.3.4.21). Catalysed by nicotinate phosphoribosyltransferase: GCM10025863_03740.
- Nicotinate <=> Nicotinamide. Nicotinamide + H2O <=> Nicotinate + Ammonia (R01268, EC 3.5.1.19). Catalysed by nicotinamidase/pyrazinamidase: pncA (GCM10025863_01070).
- Nicotinate D-ribonucleotide <=> Nicotinate D-ribonucleoside. Nicotinate D-ribonucleotide + H2O <=> Nicotinate D-ribonucleoside + Orthophosphate (R03346, EC 3.1.3.5). Catalysed by 5'-nucleotidase: GCM10025863_17380.
- Nicotinate D-ribonucleoside <=> Nicotinate. Nicotinate D-ribonucleoside + Orthophosphate <=> Nicotinate + alpha-D-Ribose 1-phosphate + H+ (R02295, EC 2.4.2.1). Catalysed by purine-nucleoside phosphorylase: GCM10025863_03520.
- NAD+ <=> NADP+. ATP + NAD+ <=> ADP + NADP+ (R00104, EC 2.7.1.23). Catalysed by NAD+ kinase: nadK2 (GCM10025863_04420).
- NAD+ <=> NADP+. NADPH + NAD+ + H+ <=> NADP+ + NADH + H+ (R13176, EC 7.1.1.1). Catalysed by proton-translocating NAD(P)+ transhydrogenase subunit alpha: pntA (GCM10025863_30130); proton-translocating NAD(P)+ transhydrogenase subunit beta: pntB (GCM10025863_30140).
- dGDP <=> dGTP. dGTP + Pyruvate <=> dGDP + Phosphoenolpyruvate (R01858, EC 2.7.1.40). Catalysed by pyruvate kinase: GCM10025863_09150.
- dGDP <=> dGMP. ATP + dGMP <=> ADP + dGDP (R02090, EC 2.7.4.8). Catalysed by guanylate kinase: GCM10025863_08890.
- dCDP <=> dCMP. ATP + dCMP <=> ADP + dCDP (R01665, EC 2.7.4.25). Catalysed by CMP/dCMP kinase: cmk.
- 4-Methyl-2-oxopentanoate <=> L-Leucine. L-Leucine + H2O + NAD+ <=> 4-Methyl-2-oxopentanoate + Ammonia + NADH + H+ (R01088, EC 1.4.1.9). Catalysed by leucine dehydrogenase: GCM10025863_04550.
- Links Enzyme N6-(lipoyl)lysine + 4-Methyl-2-oxopentanoate and [Dihydrolipoyllysine-residue (2-methylpropanoyl)transferase] S-(3-methylbutanoyl)dihydrolipoyllysine. 4-Methyl-2-oxopentanoate + Enzyme N6-(lipoyl)lysine <=> [Dihydrolipoyllysine-residue (2-methylpropanoyl)transferase] S-(3-methylbutanoyl)dihydrolipoyllysine + CO2 (R01702, EC 1.2.4.4). Catalysed by 2-oxoisovalerate dehydrogenase E1 component subunit alpha: GCM10025863_09770, pdhA, GCM10025863_26840; 2-oxoisovalerate dehydrogenase E1 component subunit beta: GCM10025863_09750, GCM10025863_16170, GCM10025863_26850.
- L-Alanine <=> D-Alanine (R00401, EC 5.1.1.1). Catalysed by alanine racemase: alr_1 (GCM10025863_08010), alr_2 (GCM10025863_17740), GCM10025863_26920.
- Indole <=> L-Tryptophan. L-Serine + Indole <=> L-Tryptophan + H2O (R00674, EC 4.2.1.20). Catalysed by tryptophan synthase alpha chain: trpA.
- Pyridoxamine phosphate <=> Pyridoxamine. ATP + Pyridoxamine <=> ADP + Pyridoxamine phosphate (R02493, EC 2.7.1.35). Catalysed by pyridoxine kinase: pdxY, pdxK.
- D-Gluconic acid <=> 6-Phospho-D-gluconate. ATP + D-Gluconic acid <=> ADP + 6-Phospho-D-gluconate (R01737, EC 2.7.1.12). Catalysed by gluconokinase: GCM10025863_04200.
- O-Phospho-L-serine <=> L-Cysteine. O-Phospho-L-serine + Hydrogen sulfide <=> L-Cysteine + Orthophosphate (R07274, EC 2.5.1.47). Catalysed by cysteine synthase: GCM10025863_12710, cysK.
- Thymine <=> Thymidine. Thymidine + Orthophosphate <=> Thymine + 2-Deoxy-D-ribose 1-phosphate (R01570, EC 2.4.2.4). Catalysed by thymidine phosphorylase: GCM10025863_03380.
- Thymidine <=> dTMP. ATP + Thymidine <=> ADP + dTMP (R01567, EC 2.7.1.21). Catalysed by thymidine kinase: GCM10025863_00880.
- dTTP <=> dTMP. dTTP + H2O <=> dTMP + Diphosphate (R11323, EC 3.6.1.-). Catalysed by nucleoside triphosphate pyrophosphatase: GCM10025863_03550.
- Thymidine <=> dTMP. dTMP + H2O <=> Thymidine + Orthophosphate (R01569, EC 3.1.3.5). Catalysed by 5'-nucleotidase: GCM10025863_17380.
- 3-Oxopimeloyl-CoA <=> Glutaryl-CoA. 3-Oxopimeloyl-CoA + CoA <=> Glutaryl-CoA + Acetyl-CoA (R05586, EC 2.3.1.16). Catalysed by acetyl-CoA acyltransferase: fadA_1, fadA_3.
- Biotin <=> Biotinyl-5'-AMP. ATP + Biotin <=> Diphosphate + Biotinyl-5'-AMP (R01074, EC 6.3.4.15). Catalysed by BirA family transcriptional regulator, biotin operon repressor / biotin---[acetyl-CoA-carboxylase] ligase: GCM10025863_14290.
- Biotinyl-5'-AMP <=> Holo-[carboxylase]. Biotinyl-5'-AMP + Apo-[carboxylase] <=> AMP + Holo-[carboxylase] (R05145, EC 6.3.4.15). Catalysed by BirA family transcriptional regulator, biotin operon repressor / biotin---[acetyl-CoA-carboxylase] ligase: GCM10025863_14290.
- HCO3- <=> CO2. HCO3- + H+ <=> CO2 + H2O (R10092, EC 4.2.1.1). Catalysed by carbonic anhydrase: GCM10025863_15470.
- alpha-Maltose 1-phosphate <=> Amylose. alpha-Maltose 1-phosphate + Amylose(n) <=> Orthophosphate + Amylose(n+2) (R09994, EC 2.4.99.16). Catalysed by starch synthase (maltosyl-transferring): GCM10025863_10130.

The pathway described above: Metabolic pathways - Microbacterium suwonense
KEGG pathway msuw01100
